Pathway: Biosynthesis of various plant secondary metabolites - Staphylococcus epidermidis ATCC 12228
KEGG pathway sep00999
Organism: Staphylococcus epidermidis ATCC 12228 (Prokaryotes > Bacteria > Bacilli > Staphylococcus)
Projected from a reference pathway through KEGG orthologs, so not all of it need apply to this organism.
Class: Metabolism > Biosynthesis of other secondary metabolites

Reactions
* L-Methionine => S-Adenosyl-L-methionine. Orthophosphate + Diphosphate + S-Adenosyl-L-methionine <=> ATP + L-Methionine + H2O (R00177, EC 2.5.1.6). Catalysed by S-adenosylmethionine synthetase: SE_1458.
* 3-Dehydroshikimate => 3,5-Dehydroshikimate. 3-Dehydroshikimate + NADP+ <=> 3,5-Dehydroshikimate + NADPH + H+ (R12885, EC 1.1.1.25). Catalysed by shikimate dehydrogenase: SE_1282.
